Exchange and demand reactions in an organism or community that the file does not name
Subsystem of Balneolota (hariszaf/metabolic_toy_model), a genome-scale metabolic model of an organism or community that the file does not name. It holds 65 reactions.

Boundary reactions, extracellular, both ways: H+; Adenosine; Fumarate; Nitrite; Succinate; Pb; Deoxyuridine; Salicin; Cd2+; Cbl; Inosine; GLUM; D-Fructose; L-Glutamate; Na+; Ubiquinone-8; Ubiquinol-8; Cytidine; Ca2+; Cu2+; Thymidine; D-Mannitol; NH3; Maltose; K+; Glycerol; Phosphate; Deoxyadenosine; Uridine; Deoxycytidine; Sucrose; Dulcose; Xylose; L-Aspartate; N-Acetyl-D-glucosamine; L-Alanine; Ursin; Deoxyguanosine; Deoxyinosine; Sorbitol; Heme; D-Alanine; Glycine; D-Mannose; L-Lactate; Zn2+; Co2+; Hg2+; D-Glucose; Nitrate; TRHL; Mg; Sulfate; Vitamin B12; Calomide; H2O; fe3; O2; Methanol; CO2; Enterobactin; Fe-enterochlin.

Boundary reactions, cytosol, leaves the system: Biomass; glycogen(n-1); 5'-Deoxyadenosine.